Cardiolipin Biosynthesis CL(10:0/a-15:0/i-16:0/a-25:0) (SMP0179810, PW181502)

Organism: Homo sapiens
Category: Metabolite Pathway / Metabolic

Summary
Cardiolipin (CL) is an important component of the inner mitochondrial membrane where it constitutes about 20% of the total lipid composition. It is essential for the optimal function of numerous enzymes that are involved in mitochondrial energy metabolism (Wikipedia). Cardiolipin biosynthesis occurs mainly in the mitochondria, but there also exists an alternative synthesis route for CDP-diacylglycerol that takes place in the endoplasmic reticulum. This second route may supplement this pathway. All membrane-localized enzymes are coloured dark green in the image. First, dihydroxyacetone phosphate (or glycerone phosphate) from glycolysis is used by the cytosolic enzyme glycerol-3-phosphate dehydrogenase [NAD(+)] to synthesize sn-glycerol 3-phosphate. Second, the mitochondrial outer membrane enzyme glycerol-3-phosphate acyltransferase esterifies an acyl-group to the sn-1 position of sn-glycerol 3-phosphate to form 1-acyl-sn-glycerol 3-phosphate (lysophosphatidic acid or LPA). Third, the enzyme 1-acyl-sn-glycerol-3-phosphate acyltransferase converts LPA into phosphatidic acid (PA or 1,2-diacyl-sn-glycerol 3-phosphate) by esterifying an acyl-group to the sn-2 position of the glycerol backbone. PA is then transferred to the inner mitochondrial membrane to continue cardiolipin synthesis. Fourth, magnesium-dependent phosphatidate cytidylyltransferase catalyzes the conversion of PA into CDP-diacylglycerol. Fifth, CDP-diacylglycerol--glycerol-3-phosphate 3-phosphatidyltransferase synthesizes phosphatidylglycerophosphate (PGP). Sixth, phosphatidylglycerophosphatase and protein-tyrosine phosphatase dephosphorylates PGP to form phosphatidylglycerol (PG). Last, cardiolipin synthase catalyzes the synthesis of cardiolipin by transferring a phosphatidyl group from a second CDP-diacylglycerol to PG. It requires a divalent metal cation cofactor.

Proteins
Glycerol-3-phosphate dehydrogenase [NAD(+)], cytoplasmic (GPD1, P21695); 1-Acyl-sn-glycerol-3-phosphate acyltransferase epsilon (AGPAT5, Q9NUQ2); Phosphatidate cytidylyltransferase 2 (CDS2, O95674); CDP-diacylglycerol--glycerol-3-phosphate 3-phosphatidyltransferase, mitochondrial (PGS1, Q32NB8); Phosphatidylglycerophosphatase and protein-tyrosine phosphatase 1 (PTPMT1, Q8WUK0); Cardiolipin synthase (CRLS1, Q9UJA2); Glycerol-3-phosphate acyltransferase

Genes in the diagram
GPAM

Metabolites
Anteisopentadecanoyl-CoA; CDP-DG(i-16:0/a-25:0); Coenzyme A; Cytidine monophosphate; Cytidine triphosphate; Decanoyl-CoA; Dihydroxyacetone phosphate; Glycerol 3-phosphate; Hydrogen Ion; LysoPA(10:0/0:0); NAD; NADH; PA(10:0/a-15:0); PG(16:0/16:0); Phosphate; Pyrophosphate; Water

Reactions among these elements
1. Dihydroxyacetone phosphate + NADH => Glycerol 3-phosphate + NAD; catalysed by Glycerol-3-phosphate dehydrogenase [NAD(+)], cytoplasmic (GPD1)
2. Decanoyl-CoA + Glycerol 3-phosphate => Coenzyme A + LysoPA(10:0/0:0); catalysed by Glycerol-3-phosphate acyltransferase (GPAM), glycerol-3-phosphate acyltransferase
3. LysoPA(10:0/0:0) + Anteisopentadecanoyl-CoA => Coenzyme A + PA(10:0/a-15:0); catalysed by 1-Acyl-sn-glycerol-3-phosphate acyltransferase epsilon

References
PMID 16678169, PMID 21173190, PMID 22409430, PMID 16460752, PMID 24549054, PMID 7772607, PMID 14702039, PMID 17974005